Pathway: Dioxin degradation - Escherichia coli BL21-Gold(DE3)pLysS AG
KEGG pathway ebd00621
Organism: Escherichia coli BL21-Gold(DE3)pLysS AG (Prokaryotes > Bacteria > Enterobacteria > Escherichia)
The steps and any description are KEGG's general ones. This genome's genes are matched to them by orthology.
Class: Metabolism > Xenobiotics biodegradation and metabolism

[Reactions]
  2-Hydroxy-2,4-pentadienoate => 4-Hydroxy-2-oxopentanoate. 2-Hydroxy-2,4-pentadienoate + H2O <=> 4-Hydroxy-2-oxopentanoate (R02601, EC 4.2.1.80). Catalysed by 2-keto-4-pentenoate hydratase: ECBD_3307.
  4-Hydroxy-2-oxopentanoate => Pyruvate + Acetaldehyde. Acetaldehyde + Pyruvate <=> 4-Hydroxy-2-oxopentanoate (R00750, EC 4.1.3.39). Catalysed by 4-hydroxy 2-oxovalerate aldolase: ECBD_3305.
  Acetaldehyde => Acetyl-CoA. Acetaldehyde + CoA + NAD+ <=> Acetyl-CoA + NADH + H+ (R00228, EC 1.2.1.10). Catalysed by acetaldehyde dehydrogenase: ECBD_3306.
  2-Hydroxymuconate <=> gamma-Oxalocrotonate (R03966, EC 5.3.2.6). Catalysed by 4-oxalocrotonate tautomerase: ECBD_2177.
